Propanoate metabolism in an organism or community that the file does not name
Subsystem of SRR9206047.asm1 (Gibbons-Lab/2021_microbiome_course_data), a genome-scale metabolic model of an organism or community that the file does not name. It holds 4 reactions and 4 genes.
The model file names no subsystems; reactions are grouped by the subsystem or pathway that their identifiers have in BiGG, VMH, KEGG or MetaCyc, so a group may be only a fragment of its pathway.

reaction | equation | compartment | EC | gene rule | PMID
Acetyl-CoA synthase (propionate) | ATP + CoA + Propionate (n-C3:0) -> AMP + Propanoyl-CoA + Diphosphate | cytosol | 6.2.1.17 | k141_130_9 | -
PACPT_1 | CoA + Propionyladenylate <-> AMP + Propanoyl-CoA | cytosol | - | k141_130_9 | -
Propionyl-CoA carboxylase | ATP + Bicarbonate + Propanoyl-CoA -> ADP + H+ + (S)-Methylmalonyl-CoA + Phosphate | cytosol | 6.4.1.3 | k141_139_27 or k141_68_60 or k141_91_25 | -
APAT_1 | ATP + Propionate (n-C3:0) <-> Propionyladenylate + Diphosphate | cytosol | - | k141_130_9 | -